SRR9206461.asm1 (Gibbons-Lab/2021_microbiome_course_data): Lipid Metabolism
Organism: an organism or community that the file does not name
7 reactions and 4 genes.
The model file names no subsystems; reactions are grouped by the subsystem or pathway that their identifiers have in BiGG, VMH, KEGG or MetaCyc, so a group may be only a fragment of its pathway.

- D-Glucarate [extracellular space] <-> D-Glucarate [cytosol]. Transport by Glut-5 Transporter into Extracellular Space, no gene assigned.
- Sn-Glycero-3-phosphocholine + H2O -> Choline + Glycerol 3-phosphate + H+ in the extracellular space. Glycerophosphodiester phosphodiesterase (Glycerophosphocholine), encoded by k141_59_55 or k141_62_16.
- Glycerophosphoglycerol + H2O -> Glycerol 3-phosphate + Glycerol + H+ in the extracellular space. Glycerophosphodiester phosphodiesterase (Glycerophosphoethanolamine), encoded by k141_59_55 or k141_62_16.
- Glycerophosphoserine + H2O -> Glycerol 3-phosphate + H+ + L-Serine in the extracellular space. Glycerophosphodiester phosphodiesterase (Glycerophosphoserine), encoded by k141_59_55 or k141_62_16.
- Glycerophosphoglycerol [extracellular space] + H2O [cytosol] -> Glycerol 3-phosphate [cytosol] + Glycerol [cytosol] + H+ [cytosol]. Glycerophosphodiester phosphodiesterase (Glycerophosphoglycerol), encoded by k141_59_55 or k141_62_16.
- ATP + Glycerol -> ADP + Glycerol 3-phosphate + H+ in the cytosol. Glycerol kinase (reversible), encoded by k141_62_76.
- H2O + NAD+ <-> AMP + NMN + 2 H+ in the cytosol. NAD diphosphatase, peroxisomal, encoded by k141_35_160.

Genes: k141_62_76, k141_59_55, k141_62_16, k141_35_160